One subsystem of AGORA2 Helicobacter pylori NQ4161, a genome-scale metabolic model of Helicobacter pylori NQ4161, version 2.01: 11 reactions and 6 genes.
Reactions are grouped by the subsystem they have in other AGORA2 strains.

reaction | equation | compartment | EC | gene rule | PMID
adenylsuccinate lyase | N6-(1,2-Dicarboxyethyl)-AMP ⇌ AMP + Fumarate | cytoplasm | 4.3.2.2 | WP_000893825.1 or AYS35_RS00455 or AYS35_RS00455 or WP_000893825.1 | -
adenylosuccinate lyase | (S)-2-[5-Amino-1-(5-phospho-D-ribosyl)imidazole-4-carboxamido]succinate ⇌ 5-Amino-1-(5-Phospho-D-ribosyl)imidazole-4-carboxamide + Fumarate | cytoplasm | 4.3.2.2 | WP_000893825.1 or AYS35_RS00455 or WP_000893825.1 or AYS35_RS00455 | -
Phosphoribosylaminoimidazolecarboxamide Formyltransferase | 10-Formyltetrahydrofolate + 5-Amino-1-(5-Phospho-D-ribosyl)imidazole-4-carboxamide ⇌ 5-Formamido-1-(5-phospho-D-ribosyl)imidazole-4-carboxamide + 5,6,7,8-Tetrahydrofolate | cytoplasm | 2.1.2.3 | - | -
IMP Cyclohydrolase | H2O + IMP ⇌ 5-Formamido-1-(5-phospho-D-ribosyl)imidazole-4-carboxamide | cytoplasm | 2.1.2.3, 3.5.4.10 | - | -
Glutamine Phosphoribosyldiphosphate Amidotransferase | L-glutamine + H2O + 5-Phospho-alpha-D-ribose 1-diphosphate → L-glutamate + Diphosphate + 5-Phospho-beta-D-ribosylamine | cytoplasm | 2.4.2.14 | AYS35_RS06835 or WP_000658937.1 | -
phosphoribosylglycinamide synthetase | ATP + Glycine + 5-Phospho-beta-D-ribosylamine → ADP + N1-(5-Phospho-D-ribosyl)glycinamide + H+ + phosphate | cytoplasm | 6.3.4.13 | 992030.3.1373.peg | -
phosphoribosylglycinamide formyltransferase, irreversible | 10-Formyltetrahydrofolate + N1-(5-Phospho-D-ribosyl)glycinamide → N2-Formyl-N1-(5-phospho-D-ribosyl)glycinamide + H+ + 5,6,7,8-Tetrahydrofolate | cytoplasm | 2.1.2.2 | - | -
Phosphoribosylformylglycinamidine Synthase | ATP + N2-Formyl-N1-(5-phospho-D-ribosyl)glycinamide + L-glutamine + H2O → ADP + 2-(Formamido)-N1-(5-phospho-D-ribosyl)acetamidine + L-glutamate + H+ + phosphate | cytoplasm | 6.3.5.3 | - | -
phosphoribosylaminoimidazole synthase | ATP + 2-(Formamido)-N1-(5-phospho-D-ribosyl)acetamidine → ADP + 5-amino-1-(5-phospho-D-ribosyl)imidazole + 2 H+ + phosphate | cytoplasm | 6.3.3.1 | 992030.3.92_11.peg | -
Phosphoribosylaminoimidazole carboxylase | 5-amino-1-(5-phospho-D-ribosyl)imidazole + ATP + Bicarbonate → 5-amino-1-(5-phospho-D-ribosyl)imidazole-4-carboxylate + ADP + H+ + phosphate | cytoplasm | 4.1.1.21 | - | -
phosphoribosylaminoimidazolesuccinocarboxamide synthase | 5-amino-1-(5-phospho-D-ribosyl)imidazole-4-carboxylate + L-aspartate + ATP → (S)-2-[5-Amino-1-(5-phospho-D-ribosyl)imidazole-4-carboxamido]succinate + ADP + H+ + phosphate | cytoplasm | 6.3.2.6 | - | -

Genes: WP_000893825.1, AYS35_RS00455, AYS35_RS06835, WP_000658937.1, 992030.3.1373.peg, 992030.3.92_11.peg

Subsystem: Purine synthesis